Acarbose and validamycin biosynthesis - Streptococcus pyogenes MGAS10750 (serotype M4)
KEGG pathway spi00525
Organism: Streptococcus pyogenes MGAS10750 (serotype M4) (Prokaryotes > Bacteria > Bacilli > Streptococcus)
Derived from the reference map by orthology, which does not show that the pathway is active here.
Class: Metabolism > Biosynthesis of other secondary metabolites

[Reactions]
  D-Glucose 1-phosphate => dTDP-glucose. dTTP + D-Glucose 1-phosphate <=> Diphosphate + dTDP-glucose (R02328, EC 2.7.7.24). Catalysed by glucose-1-phosphate thymidylyltransferase: cpsFO (MGAS10750_Spy0828).
  dTDP-glucose => dTDP-4-oxo-6-deoxy-D-glucose. dTDP-glucose <=> dTDP-4-oxo-6-deoxy-D-glucose + H2O (R06513, EC 4.2.1.46). Catalysed by dTDP-glucose 4,6-dehydratase: cpsFQ (MGAS10750_Spy0830).
